One subsystem of Path2Models BMID000000140857, a genome-scale metabolic model of Lactococcus lactis subsp. lactis (strain IL1403): 2 reactions and 1 gene.
The model assigns no subsystems; reactions are grouped by the KEGG pathway of their KEGG reaction, so a group may be only a fragment of its pathway. Arrows are two-way because the pipeline did not curate directions.

reaction | equation | compartment | EC | gene rule | PMID
L-tyrosine:2-oxoglutarate aminotransferase | 2-oxoglutarate + L-tyrosine zwitterion <=> 3-(4-hydroxyphenyl)pyruvate + L-glutamate | intracellular | 2.6.1.1, 2.6.1.5, 2.6.1.57, 2.6.1.9 | L0065 | -
L-Tyrosine:oxygen oxidoreductase (deaminating) | H(+) + H2O + dioxygen + L-tyrosine zwitterion <=> H(+) + NH4(+) + 3-(4-hydroxyphenyl)pyruvate + hydrogen peroxide | intracellular | 1.4.3.2 | L0065 | -

Subsystem: Isoquinoline alkaloid biosynthesis